One subsystem of Enterobacter-Hormaechei (paromita98/RECONSTRUCTION-OF-GENOME-SCALE-METABOLIC-MODEL), a genome-scale metabolic model of Enterobacter hormaechei: 44 reactions and 6 genes.

reaction | equation | compartment | EC | gene rule | PMID
Succinate:CoA ligase (ADP-forming) | ATP + CoA + Succinate <=> Phosphate + ADP + Succinyl-CoA | cytosol | 6.2.1.5 | NZ_CP035385_1_1327880_1329043 and NZ_CP035385_1_1329046_1329912 | -
Succinyl-CoA:acetyl-CoA C-acyltransferase | CoA + 3-Oxoadipyl-CoA => Acetyl-CoA + Succinyl-CoA | cytosol | 2.3.1.16 | NZ_CP035385_1_2227437_2228636 or NZ_CP035385_1_3798799_3797633 | -
(S)-3-Hydroxybutanoyl-CoA:NAD+ oxidoreductase | NAD + (S)-3-Hydroxybutyryl-CoA <=> H+ + NADH + Acetoacetyl-CoA | cytosol | 1.1.1.35 | NZ_CP035385_1_3338516_3336381 or NZ_CP035385_1_4609742_4611928 | -
Itaconate:CoA ligase (ADP-forming) | H+ + ATP + CoA + Itaconate <=> Phosphate + ADP + Itaconyl-CoA | cytosol | 6.2.1.5 | NZ_CP035385_1_1327880_1329043 and NZ_CP035385_1_1329046_1329912 | -
3-Hydroxypropionyl-CoA hydro-lyase | 3-Hydroxypropanoyl-CoA <=> H2O + Acrylyl-CoA | cytosol | 4.2.1.17 | NZ_CP035385_1_3338516_3336381 or NZ_CP035385_1_4609742_4611928 | -
3-Hydroxyisopentyl-CoA hydro-lyase | 3-Hydroxyisovaleryl-CoA <=> H2O + H+ + Dimethylacryloyl-CoA | cytosol | 4.2.1.17 | NZ_CP035385_1_3338516_3336381 or NZ_CP035385_1_4609742_4611928 | -
(S)-3-Hydroxydodecanoyl-CoA hydro-lyase | (S)-3-Hydroxydodecanoyl-CoA <=> H2O + (2E)-Dodecenoyl-CoA | cytosol | 4.2.1.17 | NZ_CP035385_1_3338516_3336381 or NZ_CP035385_1_4609742_4611928 | -
(2S,3S)-3-Hydroxy-2-methylbutanoyl-CoA hydro-liase | 2-methyl-3-hydroxy-butyryl-CoA <=> H2O + Tiglyl-CoA | cytosol | 4.2.1.17 | NZ_CP035385_1_3338516_3336381 or NZ_CP035385_1_4609742_4611928 | -
Enoyl-CoA-hydratase-1 | H2O + H+ + Tiglyl-CoA <=> 3-Hydroxy-2-methyl-butyryl-CoA | cytosol | 4.2.1.17 | NZ_CP035385_1_3338516_3336381 or NZ_CP035385_1_4609742_4611928 | -
(S)-3-Hydroxyisobutyryl-CoA hydro-lyase | H2O + Methacrylyl-CoA <=> (S)-3-Hydroxyisobutyryl-CoA | cytosol | 4.2.1.17 | NZ_CP035385_1_3338516_3336381 or NZ_CP035385_1_4609742_4611928 | -
(S)-3-Hydroxyhexadecanoyl-CoA:NAD+ oxidoreductase | NAD + (S)-3-Hydroxyhexadecanoyl-CoA <=> H+ + NADH + 3-Oxopalmitoyl-CoA | cytosol | 1.1.1.35 | NZ_CP035385_1_3338516_3336381 or NZ_CP035385_1_4609742_4611928 | -
(S)-3-Hydroxyhexadecanoyl-CoA hydro-lyase | (S)-3-Hydroxyhexadecanoyl-CoA <=> H2O + (2E)-Hexadecenoyl-CoA | cytosol | 4.2.1.17 | NZ_CP035385_1_3338516_3336381 or NZ_CP035385_1_4609742_4611928 | -
(S)-3-Hydroxydodecanoyl-CoA:NAD+ oxidoreductase | NAD + (S)-3-Hydroxydodecanoyl-CoA <=> H+ + NADH + 3-Oxododecanoyl-CoA | cytosol | 1.1.1.35 | NZ_CP035385_1_3338516_3336381 or NZ_CP035385_1_4609742_4611928 | -
(S)-Hydroxydecanoyl-CoA:NAD+ oxidoreductase | NAD + (S)-Hydroxydecanoyl-CoA <=> H+ + NADH + 3-Oxodecanoyl-CoA | cytosol | 1.1.1.35 | NZ_CP035385_1_3338516_3336381 or NZ_CP035385_1_4609742_4611928 | -
(S)-Hydroxydecanoyl-CoA hydro-lyase | (S)-Hydroxydecanoyl-CoA <=> H2O + (2E)-Decenoyl-CoA | cytosol | 4.2.1.17 | NZ_CP035385_1_3338516_3336381 or NZ_CP035385_1_4609742_4611928 | -
(S)-Hydroxyoctanoyl-CoA:NAD+ oxidoreductase | NAD + (S)-Hydroxyoctanoyl-CoA <=> H+ + NADH + 3-Oxooctanoyl-CoA | cytosol | 1.1.1.35 | NZ_CP035385_1_3338516_3336381 or NZ_CP035385_1_4609742_4611928 | -
(S)-Hydroxyoctanoyl-CoA hydro-lyase | (S)-Hydroxyoctanoyl-CoA <=> H2O + (2E)-Octenoyl-CoA | cytosol | 4.2.1.17 | NZ_CP035385_1_3338516_3336381 or NZ_CP035385_1_4609742_4611928 | -
(S)-Hydroxyhexanoyl-CoA:NAD+ oxidoreductase | NAD + (S)-Hydroxyhexanoyl-CoA <=> H+ + NADH + 3-Oxohexanoyl-CoA | cytosol | 1.1.1.35 | NZ_CP035385_1_3338516_3336381 or NZ_CP035385_1_4609742_4611928 | -
(S)-Hydroxyhexanoyl-CoA hydro-lyase | (S)-Hydroxyhexanoyl-CoA <=> H2O + (2E)-Hexenoyl-CoA | cytosol | 4.2.1.17 | NZ_CP035385_1_3338516_3336381 or NZ_CP035385_1_4609742_4611928 | -
3alpha,7alpha,24-trihydroxy-5beta-cholestanoyl-CoA:NAD+ oxidoreductase | NAD + 3alpha,7alpha,24-Trihydroxy-5beta-cholestanoyl-CoA <=> H+ + NADH + 3alpha,7alpha-Dihydroxy-5beta-24-oxocholestanoyl-CoA | cytosol | 1.1.1.35 | NZ_CP035385_1_3338516_3336381 or NZ_CP035385_1_4609742_4611928 | -
3alpha,7alpha,12alpha,24-tetrahydroxy-5beta-cholestanoyl-CoA:NAD+ oxidoreductase | NAD + 3alpha,7alpha,12alpha,24-Tetrahydroxy-5beta-cholestanoyl-CoA <=> H+ + NADH + 3alpha,7alpha,12alpha-Trihydroxy-5beta-24-oxocholestanoyl-CoA | cytosol | 1.1.1.35 | NZ_CP035385_1_3338516_3336381 or NZ_CP035385_1_4609742_4611928 | -
3alpha,7alpha,12alpha,24-tetrahydroxy-5beta-cholestanoyl-CoA:NAD+ oxidoreductase | NAD + (24R,25R)-3alpha,7alpha,12alpha,24-Tetrahydroxy-5beta-cholestan-26- oyl-CoA <=> H+ + NADH + 3alpha,7alpha,12alpha-Trihydroxy-5beta-24-oxocholestanoyl-CoA | cytosol | 1.1.1.35 | NZ_CP035385_1_3338516_3336381 or NZ_CP035385_1_4609742_4611928 | -
(3S)-3-Hydroxyacyl-CoA:NAD+ oxidoreductase | NAD + (Hydroxymethylphenyl)succinyl-CoA <=> H+ + NADH + Benzoylsuccinyl-CoA | cytosol | 1.1.1.35 | NZ_CP035385_1_3338516_3336381 or NZ_CP035385_1_4609742_4611928 | -
cis-2-Methyl-5-isopropylhexa-2,5-dienoyl-CoA hydro-lyase | H2O + cis-2-Methyl-5-isopropylhexa-2,5-dienoyl-CoA <=> 3-Hydroxy-2,6-dimethyl-5-methylene-heptanoyl-CoA | cytosol | 4.2.1.17 | NZ_CP035385_1_3338516_3336381 or NZ_CP035385_1_4609742_4611928 | -
trans-2-Methyl-5-isopropylhexa-2,5-dienoyl-CoA hydro-lyase | H2O + trans-2-Methyl-5-isopropylhexa-2,5-dienoyl-CoA <=> 3-Hydroxy-2,6-dimethyl-5-methylene-heptanoyl-CoA | cytosol | 4.2.1.17 | NZ_CP035385_1_3338516_3336381 or NZ_CP035385_1_4609742_4611928 | -
(S)-3-hydroxyacyl-CoA:NAD+ oxidoreductase | H+ + NADH + 3-Oxoadipyl-CoA => NAD + (3S)-3-Hydroxyadipyl-CoA | cytosol | 1.1.1.35 | NZ_CP035385_1_3338516_3336381 or NZ_CP035385_1_4609742_4611928 | -
(3S)-3-hydroxyacyl-CoA hydro-lyase | H2O + 5-Carboxy-2-pentenoyl-CoA <=> H+ + (3S)-3-Hydroxyadipyl-CoA | cytosol | 4.2.1.17 | NZ_CP035385_1_3338516_3336381 or NZ_CP035385_1_4609742_4611928 | -
(3S)-3-Hydroxyacyl-CoA:NAD+ oxidoreductase | NAD + (S)-3-Hydroxyacyl-CoA <=> H+ + NADH + 3-Oxoacyl-CoA | cytosol | 1.1.1.35 | NZ_CP035385_1_3338516_3336381 or NZ_CP035385_1_4609742_4611928 | -
(3S)-3-Hydroxyacyl-CoA hydro-lyase | (S)-3-Hydroxyacyl-CoA <=> H2O + trans-2-Enoyl-CoA | cytosol | 4.2.1.17 | NZ_CP035385_1_3338516_3336381 or NZ_CP035385_1_4609742_4611928 | -
(3R)-3-Hydroxyacyl-CoA hydro-lyase | (R)-3-Hydroxyacyl-CoA <=> H2O + cis-2,3-Dehydroacyl-CoA | cytosol | 4.2.1.17 | NZ_CP035385_1_3338516_3336381 or NZ_CP035385_1_4609742_4611928 | -
(S)-3-Hydroxytetradecanoyl-CoA:NAD+ oxidoreductase | H+ + NADH + 3-Oxotetradecanoyl-CoA => NAD + (S)-3-Hydroxytetradecanoyl-CoA | cytosol | 1.1.1.35 | NZ_CP035385_1_3338516_3336381 or NZ_CP035385_1_4609742_4611928 | -
(S)-3-Hydroxytetradecanoyl-CoA hydro-lyase | (S)-3-Hydroxytetradecanoyl-CoA <=> H2O + (2E)-Tetradecenoyl-CoA | cytosol | 4.2.1.17 | NZ_CP035385_1_3338516_3336381 or NZ_CP035385_1_4609742_4611928 | -
rxn07679 | 3-Hydroxy-OPC8-CoA <=> H2O + trans-2-Enoyl-OPC8-CoA | cytosol | 4.2.1.17 | NZ_CP035385_1_3338516_3336381 or NZ_CP035385_1_4609742_4611928 | -
rxn07680 | NAD + 3-Hydroxy-OPC8-CoA <=> H+ + NADH + 3-Oxo-OPC8-CoA | cytosol | 1.1.1.35 | NZ_CP035385_1_3338516_3336381 or NZ_CP035385_1_4609742_4611928 | -
rxn07683 | 3-Hydroxy-OPC6-CoA <=> H2O + trans-2-Enoyl-OPC6-CoA | cytosol | 4.2.1.17 | NZ_CP035385_1_3338516_3336381 or NZ_CP035385_1_4609742_4611928 | -
rxn07684 | NAD + 3-Hydroxy-OPC6-CoA <=> H+ + NADH + 3-Oxo-OPC6-CoA | cytosol | 1.1.1.35 | NZ_CP035385_1_3338516_3336381 or NZ_CP035385_1_4609742_4611928 | -
rxn07687 | 3-Hydroxy-OPC4-CoA <=> H2O + trans-2-Enoyl-OPC4-CoA | cytosol | 4.2.1.17 | NZ_CP035385_1_3338516_3336381 or NZ_CP035385_1_4609742_4611928 | -
rxn07688 | NAD + 3-Hydroxy-OPC4-CoA <=> H+ + NADH + 3-Oxo-OPC4-CoA | cytosol | 1.1.1.35 | NZ_CP035385_1_3338516_3336381 or NZ_CP035385_1_4609742_4611928 | -
3-hydroxy-5-methylhex-4-enoyl-CoA hydro-lyase | H2O + (2E)-5-Methylhexa-2,4-dienoyl-CoA <=> 3-Hydroxy-5-methylhex-4-enoyl-CoA | cytosol | 4.2.1.17 | NZ_CP035385_1_3338516_3336381 or NZ_CP035385_1_4609742_4611928 | -
3-hydroxy-5-methylhex-4-enoyl-CoA:NAD+ oxidoreductase | NAD + 3-Hydroxy-5-methylhex-4-enoyl-CoA <=> H+ + NADH + 5-Methyl-3-oxo-4-hexenoyl-CoA | cytosol | 1.1.1.35 | NZ_CP035385_1_3338516_3336381 or NZ_CP035385_1_4609742_4611928 | -
3-hydroxyacyl-CoA dehydratase (3-hydroxyoctadecanoyl-CoA) | (S)-3-Hydroxyoctadecanoyl-CoA <=> H2O + (2E)-Octadecenoyl-CoA | cytosol | 4.2.1.17 | NZ_CP035385_1_3338516_3336381 or NZ_CP035385_1_4609742_4611928 | -
3-hydroxyacyl-CoA dehydrogenase (3-oxooctadecanoyl-CoA) | NAD + (S)-3-Hydroxyoctadecanoyl-CoA => H+ + NADH + 3-Oxostearoyl-CoA | cytosol | 1.1.1.35 | NZ_CP035385_1_3338516_3336381 or NZ_CP035385_1_4609742_4611928 | -
Enoyl-CoA hydratase | H2O + H+ + Methacrylyl-CoA <=> 3-Hydroxyisobutyryl-CoA | cytosol | 4.2.1.17 | NZ_CP035385_1_3338516_3336381 or NZ_CP035385_1_4609742_4611928 | -
3-Hydroxy-2-methylpropanoate:NAD+ oxidoreductase | NAD + (2R)-3-hydroxy-2-methylpropanoate <=> H+ + NADH + (2S)-2-methyl-3-oxopropanoate | cytosol | 1.1.1.35 | NZ_CP035385_1_3338516_3336381 or NZ_CP035385_1_4609742_4611928 | -

Subsystem: adipate degradation